Chlorocyclohexane and chlorobenzene degradation in Lwoffella lincolnii
Subsystem of 90241.3 (emmamglass/ProbioticsAndWomensHealth), a genome-scale metabolic model of Lwoffella lincolnii. It holds 10 reactions and 4 genes.
The model file names no subsystems; reactions are grouped by the subsystem or pathway that their identifiers have in BiGG, VMH, KEGG or MetaCyc, so a group may be only a fragment of its pathway.
Gene identifiers with a prefix, such as theu:HPC62_20470, appear to be sequence matches in KEGG and can belong to other species.

reaction | equation | compartment | EC | gene rule | PMID
rxn38509_c: 4-carboxymethylenebut-2-en-4-olide lactonohydrolase | trans-4-Carboxymethylenebut-2-en-4-olide + H2O ⇌ Maleylacetate + H+ | cytosol | 3.1.1.45 | theu:HPC62_20470 or xba:C7S18_18470 | -
rxn38059_c: 4-Carboxymethylenebut-2-en-4-olide lactonohydrolase | 4-Carboxymethylenebut-2-en-4-olide + H2O ⇌ H+ + Maleylacetate | cytosol | 3.1.1.45 | theu:HPC62_20470 or xba:C7S18_18470 | -
rxn04650_c: 4-carboxymethylenebut-2-en-4-olide lactonohydrolase | 2,5-Dichloro-carboxymethylenebut-2-en-4-olide + H2O → 2,5-Dichloro-4-oxohex-2-enedioate + H+ | cytosol | 3.1.1.45 | theu:HPC62_20470 or xba:C7S18_18470 | -
rxn15998_c: 2,3,5-trichlorodienelactone lactonohydrolase | 2,3,5-Trichlorodienelactone + H2O → 2,3,5-Trichloromaleylacetate + H+ | cytosol | 3.1.1.45 | theu:HPC62_20470 or xba:C7S18_18470 | -
rxn03800_c: Protoanemonin lactonohydrolase | Protoanemonin + H2O ⇌ cis-Acetylacrylate + H+ | cytosol | 3.1.1.45 | theu:HPC62_20470 or xba:C7S18_18470 | -
rxn20040_c: 1,3,4,6-Tetrachloro-1,4-cyclohexadiene chlorohydrolase | 1,3,4,6-Tetrachloro-1,4-cyclohexadiene + H2O ⇌ H+ + Cl- + 2,4,5-Trichloro-2,5-cyclohexadiene-1-ol | cytosol | 3.8.1.5 | dia:Dtpsy_1592 | -
rxn20041_c: LINB2-RXN | 2,4,5-Trichloro-2,5-cyclohexadiene-1-ol + H2O ⇌ 2,5-Dichloro-2,5-cyclohexadiene-1,4-diol + H+ + Cl- | cytosol | 3.8.1.5 | dia:Dtpsy_1592 | -
rxn07484_c: beta-hexachlorocyclohexane halidohydrolase | beta-BHC + H2O ⇌ beta-2,3,4,5,6-Pentachlorocyclohexanol + H+ + Cl- | cytosol | 3.8.1.5 | dia:Dtpsy_1592 | -
rxn07485_c: beta-2,3,4,5,6-Pentachlorocyclohexanol halidohydrolase | H2O + beta-2,3,4,5,6-Pentachlorocyclohexanol ⇌ beta-2,3,5,6-Tetrachloro-1,4-cyclohexanediol + H+ + Cl- | cytosol | 3.8.1.5 | dia:Dtpsy_1592 | -
rxn03706_c: rxn03706 | 4-Chlorocatechol + O2 → 5-Chloro-2-hydroxymuconic semialdehyde + H+ | cytosol | 1.13.11.2 | nno:NONO_c44050 | -

Genes: theu:HPC62_20470, xba:C7S18_18470, dia:Dtpsy_1592, nno:NONO_c44050